Pathway: 2-Oxocarboxylic acid metabolism - Daphnia carinata
KEGG pathway dcar01210
Organism: Daphnia carinata (Eukaryotes > Animals > other Arthropods > Crustaceans)
The steps and any description are KEGG's general ones. This genome's genes are matched to them by orthology.
Only part of this genome's gene assignments is listed here.
Class: Pathway map

2-Oxocarboxylic acids, also called 2-oxo acids and alpha-keto acids, are the most elementary set of metabolites that includes pyruvate (2-oxopropanoate), 2-oxobutanoate, oxaloacetate (2-oxosuccinate) and 2-oxoglutarate. This diagram illustrates the architecture of chain extension and modification reaction modules for 2-oxocarboxylic acids. The chain extension module RM001 is a tricarboxylic pathway where acetyl-CoA derived carbon is used to extend the chain length by one. The chain modification modules RM002 (including RM032) and RM033, together with a reductive amination step (RC00006 or RC00036), generate basic and branched-chain amino acids, respectively. The modification module RM030 is used in the biosynthesis of glucosinolates, a class of plant secondary metabolites, for conversion to oxime followed by addition of thio-glucose moiety. Furthermore, the chain extension from 2-oxoadipate to 2-oxosuberate is followed by coenzyme B biosynthesis in methonogenic archaea.

## Citrate cycle, first carbon oxidation, oxaloacetate => 2-oxoglutarate (module M00010, partly present)
1) Oxaloacetate + Acetyl-CoA => Citrate. Reaction R00351.
2) Citrate => Isocitrate. Citrate <=> cis-Aconitate + H2O (R01325, EC 4.2.1.3). Catalysed by aconitate hydratase: 130691363. Then: Isocitrate <=> cis-Aconitate + H2O (R01900, EC 4.2.1.3). Catalysed by aconitate hydratase: 130691363. Alternatively: Citrate <=> Isocitrate (R01324, EC 4.2.1.3). Catalysed by aconitate hydratase: 130691363.
3) Isocitrate => 2-Oxoglutarate. Isocitrate + NADP+ <=> Oxalosuccinate + NADPH + H+ (R01899, EC 1.1.1.42). Catalysed by isocitrate dehydrogenase: Idh (130685962). Then: Oxalosuccinate <=> 2-Oxoglutarate + CO2 (R00268, EC 1.1.1.42). Catalysed by isocitrate dehydrogenase: Idh. Alternatively: Isocitrate + NADP+ <=> 2-Oxoglutarate + CO2 + NADPH + H+ (R00267, EC 1.1.1.42). Catalysed by isocitrate dehydrogenase: Idh. Alternatively: Isocitrate + NAD+ <=> 2-Oxoglutarate + CO2 + NADH + H+ (R00709, EC 1.1.1.41). Catalysed by isocitrate dehydrogenase (NAD+): Idh3a (130685262).

## Further reactions
  2-Oxoglutarate => Succinyl-CoA. 2-Oxoglutarate + CoA + NAD+ <=> Succinyl-CoA + CO2 + NADH + H+ (R08549, EC 1.2.1.105). Catalysed by dihydrolipoyl dehydrogenase: 130694912.
  2-Oxoadipate => Glutaryl-CoA. 2-Oxoadipate + CoA + NAD+ <=> Glutaryl-CoA + CO2 + NADH + H+ (R01933, EC 1.2.1.-). Catalysed by dihydrolipoyl dehydrogenase: 130694912.
  Pyruvate => Acetyl-CoA. Pyruvate + CoA + NAD+ <=> Acetyl-CoA + CO2 + NADH + H+ (R00209, EC 1.2.1.104). Catalysed by dihydrolipoyl dehydrogenase: 130694912.
  3-Methyl-2-oxobutanoic acid => 2-Methylpropanoyl-CoA. 3-Methyl-2-oxobutanoic acid + CoA + NAD+ <=> 2-Methylpropanoyl-CoA + CO2 + NADH + H+ (R01210, EC 1.2.1.25). Catalysed by 2-oxoisovalerate dehydrogenase E1 component subunit alpha: BckdhA (130696484); dihydrolipoyl dehydrogenase: 130694912.
  (S)-3-Methyl-2-oxopentanoic acid => (S)-2-Methylbutanoyl-CoA. (S)-3-Methyl-2-oxopentanoic acid + CoA + NAD+ <=> (S)-2-Methylbutanoyl-CoA + CO2 + NADH + H+ (R03171, EC 1.2.1.25). Catalysed by 2-oxoisovalerate dehydrogenase E1 component subunit alpha: BckdhA; dihydrolipoyl dehydrogenase: 130694912.
  4-Methyl-2-oxopentanoate => 3-Methylbutanoyl-CoA. 4-Methyl-2-oxopentanoate + CoA + NAD+ <=> 3-Methylbutanoyl-CoA + CO2 + NADH + H+ (R01651, EC 1.2.1.25). Catalysed by 2-oxoisovalerate dehydrogenase E1 component subunit alpha: BckdhA; dihydrolipoyl dehydrogenase: 130694912.
